One subsystem of JX_bin_5_pep (JianfengLiu1/Biohydrogen_GEMs_iMeta), a genome-scale metabolic model of an organism or community that the file does not name: 11 reactions and 2 genes.
The model file names no subsystems; reactions are grouped by the subsystem or pathway that their identifiers have in BiGG, VMH, KEGG or MetaCyc, so a group may be only a fragment of its pathway.

1. D alanine D alanine dipeptidase, EC 3.4.13.22
   D-Alanyl-D-alanine + H2O → 2 D-Alanine  (periplasm)

2. Murein D,D-endopeptidase (murein4px4px4p) (periplasm)
   H2O + Three disacharide linked murein units (tetrapeptide crosslinked tetrapeptide (A2pm->D-ala) & tetrapeptide corsslinked tetrapeptide (A2pm->D-ala)) (middle of chain) → Three disacharide linked murein units (tetrapeptide crosslinked tetrapeptide (A2pm->D-ala), one uncrosslinked tetrapaptide) (middle of chain)  (periplasm)

3. Murein lytic transglycosylase (murein4px4p4p) (periplasm)
   Three disacharide linked murein units (tetrapeptide crosslinked tetrapeptide (A2pm->D-ala), one uncrosslinked tetrapaptide) (middle of chain) → N-Acetyl-D-glucosamine(anhydrous)N-Acetylmuramyl-tetrapeptide + Two disacharide linked murein units, tetrapeptide corsslinked tetrapeptide (A2pm->D-ala) (middle of chain)  (periplasm)
   Genes: JX_bin_5_GM001442

4. N-Acetyl-D-glucosamine(anhydrous)N-Acetylmuramyl-tetrapeptide L,D-carboxypeptidase (periplasmic)
   N-Acetyl-D-glucosamine(anhydrous)N-Acetylmuramyl-tetrapeptide + H2O → D-Alanine + N-Acetyl-D-glucosamine(anhydrous)N-Acetylmuramyl-tripeptide  (periplasm)

5. N-Acetyl-D-glucosamine(anhydrous)N-Acetylmuramyl-tripeptide amidase (periplasm)
   N-Acetyl-D-glucosamine(anhydrous)N-Acetylmuramyl-tripeptide + H2O → L-alanine-D-glutamate-meso-2,6-diaminoheptanedioate + N-Acetyl-D-glucosamine(anhydrous)N-Acetylmuramic acid  (periplasm)

6. Murein D,D-endopeptidase (murein4px4p) (periplasm)
   H2O + Two disacharide linked murein units, tetrapeptide corsslinked tetrapeptide (A2pm->D-ala) (middle of chain) → Two linked disacharide tetrapeptide murein units (uncrosslinked, middle of chain)  (periplasm)

7. Murein lytic transglycosylase (murein4p4p) (periplasm)
   Two linked disacharide tetrapeptide murein units (uncrosslinked, middle of chain) → 2 N-Acetyl-D-glucosamine(anhydrous)N-Acetylmuramyl-tetrapeptide  (periplasm)
   Genes: JX_bin_5_GM001442

8. Murein L,D-endopeptidase (murein3px3p) (periplasm)
   H2O + Two disacharide linked murein units, tripeptide crosslinked tripeptide (A2pm->A2pm) (middle of chain) → Two linked disacharide tripeptide murein units (uncrosslinked, middle of chain)  (periplasm)
   Genes: JX_bin_5_GM001592

9. Murein lytic transglycosylase (murein3p3p) (periplasm)
   Two linked disacharide tripeptide murein units (uncrosslinked, middle of chain) → 2 N-Acetyl-D-glucosamine(anhydrous)N-Acetylmuramyl-tripeptide  (periplasm)
   Genes: JX_bin_5_GM001442

10. Murein L,D-endopeptidase (murein5px3p) (periplasm)
   H2O + Two disacharide linked murein units, pentapeptide corsslinked tripeptide (A2pm->A2pm) (middle of chain) → Two linked disacharide pentapeptide and tripeptide murein units (uncrosslinked, middle of chain)  (periplasm)
   Genes: JX_bin_5_GM001592

11. Murein lytic transglycosylase (murein4p3p) (periplasm)
   Two linked disacharide tetrapeptide and tripeptide murein units (uncrosslinked, middle of chain) → N-Acetyl-D-glucosamine(anhydrous)N-Acetylmuramyl-tripeptide + N-Acetyl-D-glucosamine(anhydrous)N-Acetylmuramyl-tetrapeptide  (periplasm)
   Genes: JX_bin_5_GM001442

Genes: JX_bin_5_GM001592, JX_bin_5_GM001442

Subsystem: Murein Recycling